EMBL GEMs Bacteroides luti DSM 26991: Inorganic Ion Transport and Metabolism
Organism: Bacteroides luti DSM 26991
19 reactions and 13 genes.
The model file names no subsystems; reactions are grouped by the subsystem or pathway that their identifiers have in BiGG, VMH, KEGG or MetaCyc, so a group may be only a fragment of its pathway.

1. Calcium / sodium antiporter (1:1)
   Calcium [cytosol] + Sodium [periplasm] <-> Sodium [cytosol] + Calcium [periplasm]

2. Chloride transport out via proton antiport (2:1) (periplasm)
   H+ [cytosol] + 2 Chloride [periplasm] -> 2 Chloride [cytosol] + H+ [periplasm]
   Genes: WP_073399709.1

3. Cobalt (Co+2) transport out via proton antiport (periplasm)
   Co2+ [cytosol] + H+ [periplasm] -> H+ [cytosol] + Co2+ [periplasm]
   Genes: WP_073399591.1 or WP_073402818.1

4. Copper transport in via permease (no H+)
   Cu2+ [periplasm] -> Cu2+ [cytosol]

5. Magnesium (Mg+2) ABC transporter (ubtake, periplasm), EC 3.6.3.2
   ATP [cytosol] + H2O [cytosol] + Magnesium [periplasm] -> ADP [cytosol] + H+ [cytosol] + Magnesium [cytosol] + Phosphate [cytosol]
   Genes: WP_073401638.1

6. Manganese (Mn+2) transport out via proton antiport (periplasm)
   Mn2+ [cytosol] + H+ [periplasm] -> H+ [cytosol] + Mn2+ [periplasm]
   Genes: WP_073399591.1 or WP_073402818.1

7. Sodium transport out via proton antiport (cytoplasm to periplasm)
   Sodium [cytosol] + H+ [periplasm] -> H+ [cytosol] + Sodium [periplasm]
   Genes: WP_073400802.1 or WP_073403313.1

8. Ammonia reversible transport (periplasm)
   Ammonium [periplasm] <-> Ammonium [cytosol]
   Genes: WP_073400015.1 (can also be spontaneous)

9. Nickle (Ni+2) transport out via proton antiport (periplasm)
   Nickel [cytosol] + H+ [periplasm] -> H+ [cytosol] + Nickel [periplasm]
   Genes: WP_073399591.1 or WP_073402818.1

10. Nitrite transport in via proton symport, reversible (periplasm)
   H+ [periplasm] + Nitrite [periplasm] <-> H+ [cytosol] + Nitrite [cytosol]

11. Phosphate reversible transport via symport (periplasm)
   H+ [periplasm] + Phosphate [periplasm] <-> H+ [cytosol] + Phosphate [cytosol]
   Genes: WP_073400861.1

12. Sulfate transport in via proton symport (periplasm to cytoplasm)
   H+ [periplasm] + Sulfate [periplasm] -> H+ [cytosol] + Sulfate [cytosol]

13. Zinc (Zn+2) transport out via proton antiport (periplasm)
   Zinc [cytosol] + H+ [periplasm] -> H+ [cytosol] + Zinc [periplasm]
   Genes: WP_073399591.1 or WP_073402818.1

14. Cadmium (Cd+2) transport out via proton antiport (periplasm)
   Cadmium [cytosol] + H+ [periplasm] -> H+ [cytosol] + Cadmium [periplasm]
   Genes: WP_073399591.1 or WP_073402818.1

15. Cadmium (+2) transport in via permease (no H+)
   Cadmium [periplasm] -> Cadmium [cytosol]

16. Iron (II) transport via ABC system (periplasm)
   ATP [cytosol] + H2O [cytosol] + Fe2+ [periplasm] -> ADP [cytosol] + Fe2+ [cytosol] + H+ [cytosol] + Phosphate [cytosol]
   Genes: WP_073403505.1

17. Iron (Fe+2) transport out via proton antiport (periplasm)
   Fe2+ [cytosol] + H+ [periplasm] -> H+ [cytosol] + Fe2+ [periplasm]
   Genes: WP_073402818.1

18. Potassium transport in via proton symport (periplasm)
   H+ [periplasm] + Potassium [periplasm] -> H+ [cytosol] + Potassium [cytosol]
   Genes: WP_073399426.1 or WP_073400489.1 or (WP_073399426.1 and WP_073399428.1)

19. Potassium transport out via proton antiport (periplasm)
   Potassium [cytosol] + H+ [periplasm] -> H+ [cytosol] + Potassium [periplasm]
   Genes: WP_073401166.1

Genes: WP_073399591.1, WP_073402818.1, WP_073399709.1, WP_073403505.1, WP_073399426.1, WP_073400489.1, WP_073399428.1, WP_073401166.1, WP_073401638.1, WP_073400802.1, WP_073403313.1, WP_073400015.1, WP_073400861.1